Porphyrin and chlorophyll metabolism in Lachnoclostridium sp. YL32
Subsystem of 1834196.0 (lanl/friendlyNets), a genome-scale metabolic model of Lachnoclostridium sp. YL32. It holds 30 reactions and 24 genes.
The model file names no subsystems; reactions are grouped by the subsystem or pathway that their identifiers have in BiGG, VMH, KEGG or MetaCyc, so a group may be only a fragment of its pathway.

1. cobalt-precorrin-4 methyltransferase (rxn04048_c0), EC 2.1.1.133
   S-Adenosyl-L-methionine + Cobalt-precorrin 4 <=> S-Adenosyl-homocysteine + Cobalt-precorrin 5 + H+  (cytosol)
   Genes: WP_065551495.1

2. S-adenosyl-L-methionine:cobalt-precorrin-5B (C1)-methyltransferase (rxn07587_c0), EC 2.1.1.195
   S-Adenosyl-L-methionine + Cobalt-precorrin 5B <=> Cobalt-precorrin 6 + S-Adenosyl-homocysteine + H+  (cytosol)
   Genes: WP_065551494.1

3. rxn07588 (rxn07588_c0), EC 2.1.1.-, 2.1.1.132
   Cobalt-precorrin 6B + S-Adenosyl-L-methionine <=> Cobalt-precorrin 7 + S-Adenosyl-homocysteine + H+  (cytosol)
   Genes: WP_065551497.1

4. S-adenosyl-L-methionine:cobalt-factor-II C20-methyltransferase (rxn14270_c0), EC 2.1.1.151
   S-Adenosyl-L-methionine + Cobalt-precorrin 2 <=> Cobalt-factor III + S-Adenosyl-homocysteine + H+  (cytosol)
   Genes: WP_065550817.1

5. cobalt-precorrin 5A acylhydrolase (rxn07586_c0), EC 3.7.1.12
   H2O + Cobalt-precorrin 5 <=> Cobalt-precorrin 5B + Acetaldehyde  (cytosol)
   Genes: WP_065551493.1

6. ATP:cob(I)yrinic acid-a,c-diamide Cobeta-adenosyltransferase (rxn03535_c0), EC 2.5.1.17
   Cob(I)yrinate diamide + ATP + H+ => Triphosphate + Adenosyl cobyrinate diamide  (cytosol)
   Genes: WP_002585107.1 or WP_022202539.1 or WP_002583268.1 or WP_065550176.1

7. adenosylcobyric acid synthase (glutamine-hydrolysing) (rxn03540_c0), EC 6.3.5.10
   4 H2O + 4 ATP + 4 L-Glutamine + Adenosyl cobyrinate diamide => 4 ADP + 4 Phosphate + 4 L-Glutamate + 4 H+ + Adenosylcobyric acid  (cytosol)
   Genes: WP_065551502.1

8. L-Glutamate:tRNA(Glu) ligase (AMP-forming) (rxn06937_c0), EC 6.1.1.17, 6.1.1.24
   tRNA-Glu + ATP + L-Glutamate => L-Glutamyl-tRNA-Glu + PPi + AMP + H+  (cytosol)
   Genes: WP_065547938.1 or WP_065547938.1

9. adenosylcobyric acid:(R)-1-aminopropan-2-yl phosphate ligase (rxn04384_c0), EC 6.3.1.10
   (R)-1-Aminopropan-2-yl phosphate + Adenosylcobyric acid + ATP => Adenosyl cobinamide phosphate + ADP + Phosphate + H+  (cytosol)
   Genes: WP_065551500.1

10. Adenosyl cobinamide phosphate guanyltransferase (rxn03537_c0), EC 2.7.7.62
   GTP + Adenosyl cobinamide phosphate => Adenosylcobinamide-GDP + PPi + H+  (cytosol)
   Genes: WP_022202889.1

11. Adenosylcobalamin 5'-phosphate synthase (rxn03538_c0), EC 2.7.8.26
   alpha-Ribazole + Adenosylcobinamide-GDP <=> Calomide + H+ + GMP  (cytosol)
   Genes: WP_065551499.1

12. adenosylcobyric acid:(R)-1-aminopropan-2-ol ligase (ADP-forming) (rxn05054_c0), EC 6.3.1.10
   1-Aminopropan-2-ol + ATP + Adenosylcobyric acid => ADP + Phosphate + H+ + Adenosyl cobinamide  (cytosol)
   Genes: WP_065551500.1

13. Adenosyl cobinamide kinase (rxn03536_c0), EC 2.7.1.156
   Adenosyl cobinamide + ATP => ADP + H+ + Adenosyl cobinamide phosphate  (cytosol)
   Genes: WP_022202889.1

14. rxn04413 (rxn04413_c0), EC 2.7.1.156
   GTP + Adenosyl cobinamide => GDP + H+ + Adenosyl cobinamide phosphate  (cytosol)
   Genes: WP_022202889.1

15. S-Adenosyl-L-methionine:uroporphyrin-III C-methyltransferase (rxn02774_c0), EC 1.3.1.76
   Precorrin 2 + NAD <=> Sirohydrochlorin + NADH + 2 H+  (cytosol)
   Genes: WP_027642619.1

16. sirohydrochlorin cobalt-lyase (rxn04045_c0), EC 4.99.1.3
   Co2+ + Sirohydrochlorin <=> Cobalt-precorrin 2 + 2 H+  (cytosol)
   Genes: WP_065550807.1

17. S-Adenosyl-L-methionine:uroporphyrin-III C-methyltransferase (rxn02056_c0), EC 4.99.1.4
   Siroheme + 2 H+ <=> Sirohydrochlorin + Fe2+  (cytosol)
   Genes: WP_027642619.1

18. L-threonine-O-3-phosphate carboxy-lyase (rxn04385_c0), EC 4.1.1.81
   L-Threonine phosphate + H+ => CO2 + (R)-1-Aminopropan-2-yl phosphate  (cytosol)
   Genes: WP_065551501.1

19. precorrin-8X methylmutase (rxn04052_c0), EC 5.4.1.2, 5.4.99.60
   Cobalt-precorrin 8 + 2 H+ <=> Cobyrinate  (cytosol)
   Genes: WP_065551503.1

20. cobyrinate:L-glutamine amido-ligase (ADP-forming) (rxn06979_c0), EC 6.3.5.11
   2 H2O + 2 ATP + 2 L-Glutamine + Cobyrinate => Cob(II)yrinate diamide + 2 ADP + 2 Phosphate + 2 L-Glutamate + 2 H+  (cytosol)
   Genes: WP_065551498.1

21. S-Adenosyl-L-methionine:1-precorrin-6Y C5,15-methyltransferase (C-12-decarboxylating) (rxn03491_c0), EC 2.1.1.132
   Precorrin 6B + 2 S-Adenosyl-L-methionine => Precorrin 8 + CO2 + 2 S-Adenosyl-homocysteine + 2 H+  (cytosol)
   Genes: WP_065551497.1 or WP_065551497.1

22. ATP:cobinamide Cobeta-adenosyltransferase (rxn05029_c0), EC 2.5.1.17
   Cobinamide + ATP + H+ => Triphosphate + Adenosyl cobinamide  (cytosol)
   Genes: WP_002585107.1 or WP_022202539.1 or WP_002583268.1 or WP_065550176.1 or WP_065550176.1

23. ATP:cob(I)alamin Co-beta-adenosyltransferase (rxn01084_c0), EC 2.5.1.17
   ATP + Cbl => Calomide + Triphosphate  (cytosol)
   Genes: WP_002585107.1 or WP_022202539.1 or WP_002583268.1 or WP_065550176.1

24. Nicotinate-nucleotide:dimethylbenzimidazole phospho-D-ribosyltransferase (rxn02897_c0), EC 2.4.2.21
   Dimethylbenzimidazole + Nicotinate ribonucleotide <=> H+ + Niacin + alpha-Ribazole 5'-phosphate  (cytosol)
   Genes: WP_002583733.1

25. alpha-ribazole 5-phosphate phosphatase (rxn03150_c0), EC 3.1.3.73
   alpha-Ribazole 5'-phosphate + H2O => alpha-Ribazole + Phosphate  (cytosol)
   Genes: WP_065547271.1

26. precorrin-6Y:NADP+ oxidoreductase (rxn03492_c0), EC 1.3.1.54
   NADP + Precorrin 6B <=> Precorrin 6A + NADPH + H+  (cytosol)
   Genes: WP_065551496.1

27. 5-aminolevulinate hydro-lyase (adding 5-aminolevulinate and cyclizing; porphobilinogen-forming) (rxn00029_c0), EC 4.2.1.24
   2 5-Aminolevulinate => 2 H2O + H+ + Porphobilinogen  (cytosol)

28. porphobilinogen:(4-[2-carboxyethyl]-3-[carboxymethyl]pyrrol-2-yl)methyltransferase (hydrolysing) (rxn00060_c0), EC 2.5.1.61, 4.3.1.8
   4 Porphobilinogen + H2O => Hydroxymethylbilane + 4 NH3  (cytosol)
   Genes: WP_027642620.1

29. Hydroxymethylbilane hydro-lyase(cyclizing) (rxn02264_c0), EC 4.2.1.75
   Hydroxymethylbilane <=> UroporphyrinogenIII + H2O  (cytosol)
   Genes: WP_084414498.1

30. 7(1)-hydroxychlorophyll-a:NADP+ oxidoreductase (rxn15940_c0), EC 1.1.1.294
   7(1)-Hydroxychlorophyll a + NADP => Chlorophyll b + NADPH + H+  (cytosol)